# Sulfur cycle - Auritidibacter sp. NML130574
KEGG pathway aul01320
Organism: Auritidibacter sp. NML130574 (Prokaryotes > Bacteria > Actinomycetota > Auritidibacter)
Projected from a reference pathway through KEGG orthologs, so not all of it need apply to this organism.
Only part of this genome's gene assignments is listed here.
Class: Pathway map

Sulfur is one of the six most common chemical elements CHNOPS that constitute living organisms. This map shows a biogeochemical cycle of sulfur compounds and how different microorganisms are responsible for chemical transformations under different environments including atmospheric, hydrospheric and lithospheric environments. Details of chemical reactions and responsible enzymes are shown in map00920 for Sulfur metabolism. Here chemical transformations are represented by KEGG modules, including sulfur reduction from elemental sulfur to hydrogen sulfide by sulfur-reducing bacteria and archaea, sulfide oxidation from hydrogen sulfide to elemental sulfur by sulfur-oxidizing phototrophs, sulfur oxidataion from thiosulfate to sulfate by sulfur-oxidizing chemotrophs, dissimilatory sulfate reduction by sulfate-reducing bacteria and archaea, and assimilatory sulfate reduction by both prokaryotes and eukaryotes excluding animals.

## Reactions
  Hydrogen sulfide => L-Cysteine. O-Acetyl-L-serine + Hydrogen sulfide <=> L-Cysteine + Acetate (R00897, EC 2.5.1.47). Catalysed by cysteine synthase: cysK (DCC27_002285).

## Modules complete in this genome
  Cysteine biosynthesis, serine => cysteine (M00021)
